One subsystem of Lactobacillus reuteri strain CRL 1098 (Tjmoutinho/Lactobacillus), a genome-scale metabolic model of Limosilactobacillus reuteri: 23 reactions and 13 genes.
The model file names no subsystems; reactions are grouped by the subsystem or pathway that their identifiers have in BiGG, VMH, KEGG or MetaCyc, so a group may be only a fragment of its pathway.

- 2 5-Aminolevulinate => 2 H2O + H+ + Porphobilinogen in the cytosol. 5-aminolevulinate hydro-lyase (adding 5-aminolevulinate and cyclizing; porphobilinogen-forming) (EC 4.2.1.24), encoded by 1598_._146_._peg_._636.
- H2O + 4 Porphobilinogen => 4 NH3 + Hydroxymethylbilane in the cytosol. porphobilinogen:(4-[2-carboxyethyl]-3-[carboxymethyl]pyrrol-2-yl)methyltransferase (hydrolysing) (EC 2.5.1.61, 4.3.1.8), encoded by 1598_._146_._peg_._635.
- Hydroxymethylbilane <=> H2O + UroporphyrinogenIII in the cytosol. Hydroxymethylbilane hydro-lyase(cyclizing) (EC 4.2.1.75), encoded by 1598_._146_._peg_._625.
- H+ + L-Threonine phosphate => CO2 + (R)-1-Aminopropan-2-yl phosphate in the cytosol. L-threonine-O-3-phosphate carboxy-lyase (EC 4.1.1.81), encoded by 1598_._146_._peg_._614.
- ATP + (R)-1-Aminopropan-2-yl phosphate + Adenosylcobyric acid <=> ADP + Phosphate + H+ + Adenosyl cobinamide phosphate in the cytosol. adenosylcobyric acid:(R)-1-aminopropan-2-yl phosphate ligase (EC 6.3.1.10), encoded by 1598_._146_._peg_._616.
- ATP + Adenosyl cobinamide <=> ADP + H+ + Adenosyl cobinamide phosphate in the cytosol. Adenosyl cobinamide kinase (EC 2.7.1.156), encoded by 1598_._146_._peg_._913.
- GTP + Adenosyl cobinamide <=> GDP + H+ + Adenosyl cobinamide phosphate in the cytosol. rxn04413 (EC 2.7.1.156), encoded by 1598_._146_._peg_._913.
- GTP + Adenosyl cobinamide phosphate => PPi + H+ + Adenosylcobinamide-GDP in the cytosol. Adenosyl cobinamide phosphate guanyltransferase (EC 2.7.7.62), no gene assigned.
- alpha-Ribazole + Adenosylcobinamide-GDP <=> H+ + GMP + Calomide in the cytosol. Adenosylcobalamin 5'-phosphate synthase (EC 2.7.8.26), encoded by 1598_._146_._peg_._639.
- 4 H2O + 4 ATP + 4 L-Glutamine + Adenosyl cobyrinate diamide <=> 4 ADP + 4 Phosphate + 4 L-Glutamate + 4 H+ + Adenosylcobyric acid in the cytosol. adenosylcobyric acid synthase (glutamine-hydrolysing) (EC 6.3.5.10), encoded by 1598_._146_._peg_._632.
- ATP + L-Glutamate + tRNA-Glu => PPi + AMP + H+ + L-Glutamyl-tRNA-Glu in the cytosol. L-Glutamate:tRNA(Glu) ligase (AMP-forming) (EC 6.1.1.17, 6.1.1.24), encoded by 1598_._146_._peg_._1681.
- NADPH + H+ + L-Glutamyl-tRNA-Glu <=> NADP + L-Glutamate1-semialdehyde + tRNA-Glu in the cytosol. L-glutamate-semialdehyde: NADP+ oxidoreductase(L-glutamyl-tRNA(Glu)-forming) (EC 1.2.1.70), encoded by 1598_._146_._peg_._634.
- ATP + 1-Aminopropan-2-ol + Adenosylcobyric acid <=> ADP + Phosphate + H+ + Adenosyl cobinamide in the cytosol. adenosylcobyric acid:(R)-1-aminopropan-2-ol ligase (ADP-forming) (EC 6.3.1.10), encoded by 1598_._146_._peg_._616.
- Nicotinate ribonucleotide + Dimethylbenzimidazole <=> H+ + Niacin + alpha-Ribazole 5'-phosphate in the cytosol. Nicotinate-nucleotide:dimethylbenzimidazole phospho-D-ribosyltransferase (EC 2.4.2.21), encoded by 1598_._146_._peg_._642.
- H2O + alpha-Ribazole 5'-phosphate => Phosphate + alpha-Ribazole in the cytosol. alpha-ribazole 5-phosphate phosphatase (EC 3.1.3.73), no gene assigned.
- Protoporphyrin + Fe2+ <=> Heme + 2 H+ in the cytosol. protoheme ferro-lyase (protoporphyrin-forming) (EC 4.99.1.1), encoded by 1598_._146_._peg_._975.
- ATP + H+ + Cobinamide => Triphosphate + Adenosyl cobinamide in the cytosol. ATP:cobinamide Cobeta-adenosyltransferase (EC 2.5.1.17), no gene assigned.
- NAD + Precorrin 2 => NADH + 2 H+ + Sirohydrochlorin in the cytosol. S-Adenosyl-L-methionine:uroporphyrin-III C-methyltransferase (EC 1.3.1.76), no gene assigned.
- Co2+ + Sirohydrochlorin <=> 2 H+ + Cobalt-precorrin 2 in the cytosol. sirohydrochlorin cobalt-lyase (EC 4.99.1.3), encoded by 1598_._146_._peg_._626.
- Sirohydrochlorin + Fe2+ => 2 H+ + Siroheme in the cytosol. S-Adenosyl-L-methionine:uroporphyrin-III C-methyltransferase (EC 4.99.1.4), no gene assigned.
- 6 H2O + 2 Protoporphyrin => 3 O2 + 2 ProtoporphyrinogenIX in the cytosol. Protoporphyrinogen-IX:oxygen oxidoreductase (EC 1.3.3.4), no gene assigned.
- 2 H2O + 2 CO2 + ProtoporphyrinogenIX => O2 + 2 H+ + CoproporphyrinogenIII in the cytosol. Coproporphyrinogen:oxygen oxidoreductase(decarboxylating) (EC 1.3.3.3), no gene assigned.
- 4 CO2 + CoproporphyrinogenIII => 4 H+ + UroporphyrinogenIII in the cytosol. Uroporphyrinogen-III carboxy-lyase (EC 4.1.1.37), no gene assigned.

Subsystem: Porphyrin and chlorophyll metabolism